AOryzifermentans (Anna-cell/mimeco): dopamine degradation
Organism: an organism or community that the file does not name
41 reactions and 7 genes.

- H2O + NADP + 2,5-Dioxopentanoate <=> 2 H+ + 2-Oxoglutarate + NADPH in the cytosol. 2,5-dioxopentanoate:NADP+ 5-oxidoreductase (EC 1.2.1.26), encoded by WP_006116615.1 or WP_063353568.1 or WP_089178719.1 or WP_089179393.1 or WP_089179531.1.
- H2O + NAD + Acetaldehyde => 2 H+ + NADH + Acetate in the cytosol. Acetaldehyde:NAD+ oxidoreductase (EC 1.2.1.3, 1.1.1.70), encoded by WP_006116615.1 or WP_063353568.1 or WP_089179393.1 or WP_089179402.1 or WP_089179531.1.
- 2 H+ + NADH + beta-Alanine <=> H2O + NAD + 3-Aminopropanal in the cytosol. 3-aminopropanal:NAD+ oxidoreductase (EC 1.2.1.19, 1.5.1.35), encoded by WP_006116615.1 or WP_063353568.1 or WP_089179393.1 or WP_089179402.1 or WP_089179531.1.
- H2O + NAD + D-Glyceraldehyde => 2 H+ + NADH + Glycerate in the cytosol. D-Glyceraldehyde:NAD+ oxidoreductase (EC 1.2.1.3, 1.1.1.70), encoded by WP_006116615.1 or WP_063353568.1 or WP_089179393.1 or WP_089179531.1.
- H2O + NADP + 4-Aminobutanal => 2 H+ + NADPH + GABA in the cytosol. 4-Aminobutyraldehyde:NAD+ oxidoreductase (EC 1.2.1.3, 1.1.1.70), encoded by WP_006116615.1 or WP_063353568.1 or WP_089179393.1 or WP_089179531.1.
- H2O + O2 + Tryptamine => NH3 + H2O2 + Indoleacetaldehyde in the cytosol. Tryptamine:oxygen oxidoreductase(deaminating)(flavin-containing) (EC 1.4.3.4, 1.4.3.9), encoded by WP_006116456.1.
- H2O + NAD + Indoleacetaldehyde <=> 2 H+ + NADH + Indoleacetate in the cytosol. Indole-3-acetaldehyde:NAD+ oxidoreductase (EC 1.2.1.3, 1.1.1.70), encoded by WP_006116615.1 or WP_063353568.1 or WP_089179393.1 or WP_089179531.1.
- H2O + O2 + Tyramine => NH3 + H2O2 + 4-Hydroxyphenylacetaldehyde in the cytosol. Tyramine:oxygen oxidoreductase(deaminating)(flavin-containing) (EC 1.4.3.4, 1.4.3.9), encoded by WP_006116456.1.
- H2O + O2 + Aminoacetone => NH3 + H2O2 + 2-Oxopropanal in the cytosol. Aminoacetone:oxygen oxidoreductase(deaminating)(flavin-containing) (EC 1.4.3.4, 1.4.3.9), encoded by WP_006116456.1.
- H2O + O2 + Arterenol => NH3 + H2O2 + 3,4-Dihydroxymandelaldehyde in the cytosol. 4-[(1R)-2-Amino-1-hydroxyethyl]-1,2-benzenediol:oxygen oxidoreductase(deaminating)(flavin-containing) (EC 1.4.3.4, 1.4.3.9), encoded by WP_006116456.1.
- H2O + NAD + 3,4-Dihydroxymandelaldehyde <=> 2 H+ + NADH + Dihydroxymandelic acid in the cytosol. 3,4-Dihydroxymandelaldehyde:NAD+ oxidoreductase (EC 1.2.1.3, 1.1.1.70), encoded by WP_006116615.1 or WP_063353568.1 or WP_089179393.1 or WP_089179402.1 or WP_089179531.1.
- H2O + NAD + 4-Aminobutanal => 2 H+ + NADH + GABA in the cytosol. 4-aminobutanal:NAD+ 1-oxidoreductase (EC 1.2.1.19, 1.5.1.35), encoded by WP_006116615.1 or WP_063353568.1 or WP_089179393.1 or WP_089179402.1 or WP_089179531.1.
- H2O + O2 + Phenethylamine => NH3 + H2O2 + alpha-Tolualdehyde in the cytosol. Phenethylamine:oxygen oxidoreductase (deaminating) (EC 1.4.3.4, 1.4.3.9), encoded by WP_006116456.1.
- H2O + O2 + Serotonin => NH3 + H2O2 + 5-Hydroxyindoleacetaldehyde in the cytosol. 5-Hydroxytryptamine:oxygen oxidoreductase(deaminating)(flavin-containing) (EC 1.4.3.4, 1.4.3.9), encoded by WP_006116456.1.
- H2O + NAD + 5-Hydroxyindoleacetaldehyde <=> 2 H+ + NADH + 5-Hydroxyindoleacetate in the cytosol. 5-Hydroxyindoleacetaldehyde:NAD+ oxidoreductase (EC 1.2.1.3, 1.1.1.70), encoded by WP_006116615.1 or WP_063353568.1 or WP_089179393.1 or WP_089179531.1.
- H2O + O2 + L-Adrenaline => H2O2 + 3,4-Dihydroxymandelaldehyde + Methanamine in the cytosol. 4-[(1R)-1-Hydroxy-2-(methylamino)ethyl]-1,2-benzenediol:oxygen oxidoreductase(deaminating)(flavin-containing) (EC 1.4.3.4, 1.4.3.9), encoded by WP_006116456.1.
- H2O + NAD + 2-Propyn-1-al <=> 2 H+ + NADH + Propynoate in the cytosol. 2-Propyn-1-al:NAD+ oxidoreductase (EC 1.2.1.3, 1.1.1.70), encoded by WP_006116615.1 or WP_063353568.1 or WP_089179393.1 or WP_089179531.1.
- 2 H2O + NAD + Glucurone => 3 H+ + NADH + D-Glucarate in the cytosol. D-Glucuronolactone:NAD+ oxidoreductase (EC 1.2.1.3, 1.1.1.70), encoded by WP_006116615.1 or WP_063353568.1 or WP_089179393.1 or WP_089179531.1.
- H2O + NAD + 4-Trimethylammoniobutanal <=> 2 H+ + NADH + gamma-butyrobetaine in the cytosol. 4-Trimethylammoniobutanal:NAD+ 1-oxidoreductase (EC 1.2.1.47), encoded by WP_006116615.1 or WP_063353568.1 or WP_089179393.1 or WP_089179402.1 or WP_089179531.1.
- H2O + NAD + 3-Oxo-2-methylpropanoate <=> 2 H+ + NADH + Methylmalonate in the cytosol. (S)-Methylmalonate semialdehyde:NAD+ oxidoreductase (EC 1.2.1.3, 1.1.1.70), encoded by WP_006116615.1 or WP_063353568.1 or WP_089179393.1 or WP_089179531.1.
- H2O + O2 + N-Acetylputrescine => NH3 + H2O2 + N4-Acetylaminobutanal in the cytosol. N-Acetylputrescine:oxygen oxidoreductase(deaminating)(flavin-containing) (EC 1.4.3.4, 1.4.3.9), encoded by WP_006116456.1.
- H2O + NAD + N4-Acetylaminobutanal <=> 2 H+ + NADH + 4-Acetamidobutanoate in the cytosol. N4-Acetylaminobutanal:NAD+ oxidoreductase (EC 1.2.1.3, 1.1.1.70), encoded by WP_006116615.1 or WP_063353568.1 or WP_089179393.1 or WP_089179531.1.
- H2O + NAD + Imidazole acetaldehyde <=> 2 H+ + NADH + 4-Imidazoleacetate in the cytosol. Imidazole acetaldehyde:NAD+ oxidoreductase (EC 1.2.1.3, 1.1.1.70), encoded by WP_006116615.1 or WP_063353568.1 or WP_089179393.1 or WP_089179531.1.
- H2O + O2 + Dopamine => NH3 + H2O2 + Protocatechuatealdehyde in the cytosol. 4-(2-Aminoethyl)-1,2-benzenediol:oxygen oxidoreductase(deaminating)(flavin-containing) (EC 1.4.3.4, 1.4.3.9), encoded by WP_006116456.1.
- H2O + NAD + Protocatechuatealdehyde <=> 2 H+ + NADH + Homoprotocatechuate in the cytosol. 3,4-Dihydroxyphenylacetaldehyde:NAD+ oxidoreductase (EC 1.2.1.29), encoded by WP_006116615.1 or WP_063353568.1 or WP_089179393.1 or WP_089179402.1 or WP_089179531.1.
- H2O + NAD + 3alpha,7alpha-Dihydroxy-5beta-cholestan-26-al <=> 2 H+ + NADH + 3alpha,7alpha-Dihydroxy-5beta-cholestanate in the cytosol. 3alpha,7alpha-Dihydroxy-5beta-cholestan-26-al:NAD+ oxidoreductase (EC 1.2.1.3, 1.1.1.70), encoded by WP_006116615.1 or WP_063353568.1 or WP_089179393.1 or WP_089179531.1.
- H2O + O2 + 3-Methylhistamine => NH3 + H2O2 + Methylimidazoleacetaldehyde in the cytosol. N-Methylhistamine:oxygen oxidoreductase (deaminating) (copper-containing) (EC 1.4.3.4, 1.4.3.9), encoded by WP_006116456.1.
- H2O + O2 + 3-Methoxytyramine => NH3 + H2O2 + 3-Methoxy-4-hydroxyphenylacetaldehyde in the cytosol. 3-Methoxytyramine:oxygen oxidoreductase (deaminating) (copper-containing) (EC 1.4.3.4, 1.4.3.9), encoded by WP_006116456.1.
- H2O + O2 + L-Normetanephrine => NH3 + H2O2 + 3-Methoxy-4-hydroxyphenylglycolaldehyde in the cytosol. L-Normetanephrine:oxygen oxidoreductase (deaminating) (copper-containing) (EC 1.4.3.4, 1.4.3.9), encoded by WP_006116456.1.
- H2O + NAD + 3-Methoxy-4-hydroxyphenylglycolaldehyde <=> 2 H+ + NADH + Vanillylmandelic acid in the cytosol. 3-Methoxy-4-hydroxyphenylglycolaldehyde:NAD+ oxidoreductase (EC 1.2.1.3, 1.1.1.70), encoded by WP_006116615.1 or WP_063353568.1 or WP_089179393.1 or WP_089179402.1 or WP_089179531.1.
- H2O + O2 + L-Metanephrine => H2O2 + Methanamine + 3-Methoxy-4-hydroxyphenylglycolaldehyde in the cytosol. L-Metanephrine:oxygen oxidoreductase (deaminating) (flavin-containing) (EC 1.4.3.4, 1.4.3.9), encoded by WP_006116456.1.
- O2 + 3-Hydroxykynurenamine => NH3 + H2O2 + Quinoline-4,8-diol in the cytosol. 3-Hydroxykynurenamine:oxygen oxidoreductase(deaminating)(flavin-containing) (EC 1.4.3.4, 1.4.3.9), encoded by WP_006116456.1.
- O2 + 5-Hydroxykynurenamine => NH3 + H2O2 + Quinoline-4,6-diol in the cytosol. 5-Hydroxykynurenamine:oxygen oxidoreductase(deaminating)(flavin-containing) (EC 1.4.3.4, 1.4.3.9), encoded by WP_006116456.1.
- H2O + NAD + 2-Chloroethanal <=> 2 H+ + NADH + Chloroacetic acid in the cytosol. Chloroacetaldehyde:NAD+ oxidoreductase (EC 1.2.1.3, 1.1.1.70), encoded by WP_006116615.1 or WP_063353568.1 or WP_089179393.1 or WP_089179531.1.
- H2O + NAD + Perillaldehyde <=> 2 H+ + NADH + Perillic acid in the cytosol. Aldehyde:NAD+ oxidoreductase (EC 1.2.1.3, 1.1.1.70), encoded by WP_006116615.1 or WP_063353568.1 or WP_089179393.1 or WP_089179531.1.
- H2O + NAD + octanal <=> 2 H+ + NADH + octanoate in the cytosol. 1-octanal dehydrogenase (NAD+) (EC 1.2.1.3, 1.1.1.70), encoded by WP_006116615.1 or WP_063353568.1 or WP_089179393.1 or WP_089179531.1.
- H2O + NAD + 1-Octanal <=> 2 H+ + NADH + octanoate in the cytosol. fatty aldehyde dehydrogenase (EC 1.2.1.3, 1.1.1.70), encoded by WP_006116615.1 or WP_063353568.1 or WP_089179393.1 or WP_089179531.1.
- H2O + O2 + Didemethylcitalopram => NH3 + H2O2 + Citalopram aldehyde in the cytosol. didemethylcitalopram:oxygen oxidoreductase(deaminating)(flavin-containing) (EC 1.4.3.4, 1.4.3.9), encoded by WP_006116456.1.
- H2O + O2 + Citalopram => H2O2 + Citalopram aldehyde + (CH3)2NH in the cytosol. Citalopram:oxygen oxidoreductase(deaminating)(flavin-containing) (EC 1.4.3.4, 1.4.3.9), encoded by WP_006116456.1.
- H2O + O2 + Demethylcitalopram => H2O2 + Methanamine + Citalopram aldehyde in the cytosol. Demethylcitalopram:oxygen oxidoreductase(deaminating)(flavin-containing) (EC 1.4.3.4, 1.4.3.9), encoded by WP_006116456.1.
- H2O + NAD + 3-Butyn-1-al <=> 2 H+ + NADH + 3-Butynoate in the cytosol. 3-Butyn-1-al:NAD+ oxidoreductase (EC 1.2.1.3, 1.1.1.70), encoded by WP_006116615.1 or WP_063353568.1 or WP_089179393.1 or WP_089179531.1.

Genes: WP_006116615.1, WP_063353568.1, WP_089178719.1, WP_089179393.1, WP_089179531.1, WP_089179402.1, WP_006116456.1